One subsystem of Path2Models BMID000000141760, a genome-scale metabolic model of Escherichia coli (strain ATCC 8739 / DSM 1576 / Crooks): 1 reaction and 2 genes.
The model assigns no subsystems; reactions are grouped by the KEGG pathway of their KEGG reaction, so a group may be only a fragment of its pathway. Arrows are two-way because the pipeline did not curate directions.

1. sedoheptulose-7-phosphate:D-glyceraldehyde-3-phosphate glycolaldehydetransferase, EC 2.2.1.-, 2.2.1.1
   sedoheptulose 7-phosphate(2-) + 1-deoxy-1-imino-D-erythrose 4-phosphate <-> 3-amino-3-deoxy-D-fructose 6-phosphate + D-ribose 5-phosphate  (intracellular)
   Genes: EcolC_0776 or EcolC_1212

Genes: EcolC_0776, EcolC_1212

Subsystem: Biosynthesis of ansamycins